Biosynthesis of cofactors - Bacillus sp. LM 4-2 (part 2 of 2)
KEGG pathway balm01240
Organism: Bacillus sp. LM 4-2 (Prokaryotes > Bacteria > Bacilli > Bacillus)
The steps and any description are KEGG's general ones. This genome's genes are matched to them by orthology.

[Molybdenum cofactor biosynthesis, GTP => molybdenum cofactor (module M00880, complete in this genome)]
3) Precursor Z => Molybdopterin. Precursor Z + 2 Thiocarboxy-[sulfur-carrier protein] <=> Molybdopterin + 2 Sulfur-carrier protein (R09395, EC 2.8.1.12). Catalysed by molybdopterin synthase catalytic subunit: BsLM_1520.
4) Molybdopterin => Adenylated molybdopterin. ATP + Molybdopterin <=> Diphosphate + Adenylated molybdopterin (R09726, EC 2.7.7.75). Catalysed by molybdopterin adenylyltransferase: BsLM_2929.
5) Adenylated molybdopterin => Molybdoenzyme molybdenum cofactor. Adenylated molybdopterin + Molybdate <=> Molybdoenzyme molybdenum cofactor + AMP + H2O (R09735, EC 2.10.1.1). Catalysed by molybdopterin molybdotransferase: BsLM_1518.

[Adenine ribonucleotide biosynthesis, IMP => ADP,ATP (module M00049, complete in this genome)]
1) IMP => N6-(1,2-Dicarboxyethyl)-AMP. GTP + IMP + L-Aspartate <=> GDP + Orthophosphate + N6-(1,2-Dicarboxyethyl)-AMP (R01135, EC 6.3.4.4). Catalysed by adenylosuccinate synthase: BsLM_4094.
2) N6-(1,2-Dicarboxyethyl)-AMP => AMP. N6-(1,2-Dicarboxyethyl)-AMP <=> Fumarate + AMP (R01083, EC 4.3.2.2). Catalysed by adenylosuccinate lyase: BsLM_0675.
3) AMP => ADP. ATP + AMP <=> 2 ADP (R00127, EC 2.7.4.3). Catalysed by adenylate kinase: BsLM_0142.
4) ADP => ATP. ATP + NDP <=> ADP + Nucleoside triphosphate (R00331, EC 2.7.4.6). Catalysed by nucleoside-diphosphate kinase: BsLM_2217.

[Lipoic acid biosynthesis, animals and bacteria, octanoyl-ACP => dihydrolipoyl-H => dihydrolipoyl-E2 (module M00883, complete in this genome)]
1) Octanoyl-[acp] => [Glycine cleavage system H]-N6-octanoyl-L-lysine. Octanoyl-[acp] + Glycine cleavage system H <=> [Glycine cleavage system H]-N6-octanoyl-L-lysine + Acyl-carrier protein (R12428, EC 2.3.1.181). Catalysed by lipoyl(octanoyl) transferase: BsLM_2409.
2) [Glycine cleavage system H]-N6-octanoyl-L-lysine => Dihydrolipoylprotein. [Glycine cleavage system H]-N6-octanoyl-L-lysine + [Fe-S] cluster scaffold protein carrying a [4Fe-4S]2+ cluster + 2 S-Adenosyl-L-methionine + 2 Reduced [2Fe-2S] ferredoxin + 8 H+ <=> Dihydrolipoylprotein + [Fe-S] cluster scaffold protein + 2 Hydrogen sulfide + 4 Fe2+ + 2 L-Methionine + 2 5'-Deoxyadenosine + 2 Oxidized [2Fe-2S] ferredoxin (R12424, EC 2.8.1.8). Catalysed by lipoyl synthase: BsLM_3229.
3) Dihydrolipoylprotein => Enzyme N6-(dihydrolipoyl)lysine. Dihydrolipoylprotein + Lipoyl-carrier protein E2 <=> Glycine cleavage system H + Enzyme N6-(dihydrolipoyl)lysine (R12432, EC 2.3.1.204). Catalysed by lipoyl-[GcvH]:protein N-lipoyltransferase: BsLM_3794.

[Heme biosynthesis, plants and bacteria, glutamate => heme (module M00121, partly present)]
1) L-Glutamate => L-Glutamyl-tRNA(Glu). tRNA(Glu) + L-Glutamate + ATP <=> L-Glutamyl-tRNA(Glu) + Diphosphate + AMP (R05578, EC 6.1.1.24). Catalysed by nondiscriminating glutamyl-tRNA synthetase: BsLM_0100.
2) L-Glutamyl-tRNA(Glu) => (S)-4-Amino-5-oxopentanoate. Reaction R04109 (BsLM_2794), as in step 1 of module M00926.
3) (S)-4-Amino-5-oxopentanoate => 5-Aminolevulinate. Reaction R02272 (BsLM_0906, BsLM_2789), as in step 2 of module M00926.
4) 5-Aminolevulinate => Porphobilinogen. Reaction R00036 (BsLM_2790), as in step 3 of module M00926.
5) Porphobilinogen => Hydroxymethylbilane. Reaction R00084 (BsLM_2792), as in step 4 of module M00926.
6) Hydroxymethylbilane => Uroporphyrinogen III. Reaction R03165 (BsLM_1286, BsLM_2791, BsLM_0341), as in step 5 of module M00926.
7) Uroporphyrinogen III => Coproporphyrinogen III. Reaction R03197 (BsLM_1053), as in step 6 of module M00926.
8) Coproporphyrinogen III => Protoporphyrinogen IX. Coproporphyrinogen III + 2 S-Adenosyl-L-methionine <=> Protoporphyrinogen IX + 2 CO2 + 2 L-Methionine + 2 5'-Deoxyadenosine (R06895, EC 1.3.98.3). Catalysed by oxygen-independent coproporphyrinogen III oxidase: BsLM_1023, BsLM_2508.
9) Protoporphyrinogen IX => Protoporphyrin. Protoporphyrinogen IX + 3 Oxygen <=> Protoporphyrin + 3 Hydrogen peroxide (R03222, EC 1.3.3.4). Catalysed by protoporphyrinogen/coproporphyrinogen III oxidase: BsLM_1056.
10) Protoporphyrin => Heme. Protoporphyrin + Fe2+ <=> Heme + 2 H+ (R00310, EC 4.98.1.1). Catalysed by protoporphyrin/coproporphyrin ferrochelatase: BsLM_1055.

[Pimeloyl-ACP biosynthesis, BioC-BioH pathway, malonyl-ACP => pimeloyl-ACP (module M00572, partly present)]
1) Malonyl-[acyl-carrier protein] => Malonyl-[acp] methyl ester. Reaction R09543. No gene is listed for this step.
2) Malonyl-[acp] methyl ester => 3-Ketoglutaryl-[acp] methyl ester. Malonyl-[acp] methyl ester + Malonyl-[acyl-carrier protein] <=> 3-Ketoglutaryl-[acp] methyl ester + CO2 + Acyl-carrier protein (R10115, EC 2.3.1.179). Catalysed by 3-oxoacyl-[acyl-carrier-protein] synthase II: BsLM_1185.
3) 3-Ketoglutaryl-[acp] methyl ester => 3-Hydroxyglutaryl-[acp] methyl ester. 3-Ketoglutaryl-[acp] methyl ester + NADPH + H+ <=> 3-Hydroxyglutaryl-[acp] methyl ester + NADP+ (R10116, EC 1.1.1.100). Catalysed by 3-oxoacyl-[acyl-carrier protein] reductase: BsLM_1257, BsLM_1688, BsLM_1784, BsLM_2925, BsLM_3293, BsLM_3369.
4) 3-Hydroxyglutaryl-[acp] methyl ester => Enoylglutaryl-[acp] methyl ester. 3-Hydroxyglutaryl-[acp] methyl ester <=> Enoylglutaryl-[acp] methyl ester + H2O (R10117, EC 4.2.1.59). Catalysed by 3-hydroxyacyl-[acyl-carrier-protein] dehydratase: BsLM_0425, BsLM_3659.
5) Enoylglutaryl-[acp] methyl ester => Glutaryl-[acp] methyl ester. Enoylglutaryl-[acp] methyl ester + NADPH + H+ <=> Glutaryl-[acp] methyl ester + NADP+ (R10118, EC 1.3.1.10). Catalysed by enoyl-[acyl-carrier protein] reductase I: BsLM_1226.
6) Glutaryl-[acp] methyl ester => 3-Ketopimeloyl-[acp] methyl ester. Glutaryl-[acp] methyl ester + Malonyl-[acyl-carrier protein] <=> 3-Ketopimeloyl-[acp] methyl ester + CO2 + Acyl-carrier protein (R10119, EC 2.3.1.179). Catalysed by 3-oxoacyl-[acyl-carrier-protein] synthase II: BsLM_1185.
7) 3-Ketopimeloyl-[acp] methyl ester => 3-Hydroxypimeloyl-[acp] methyl ester. 3-Ketopimeloyl-[acp] methyl ester + NADPH + H+ <=> 3-Hydroxypimeloyl-[acp] methyl ester + NADP+ (R10120, EC 1.1.1.100). Catalysed by 3-oxoacyl-[acyl-carrier protein] reductase: BsLM_1257, BsLM_1688, BsLM_1784, BsLM_2925, BsLM_3293, BsLM_3369.
8) 3-Hydroxypimeloyl-[acp] methyl ester => Enoylpimeloyl-[acp] methyl ester. 3-Hydroxypimeloyl-[acp] methyl ester <=> Enoylpimeloyl-[acp] methyl ester + H2O (R10121, EC 4.2.1.59). Catalysed by 3-hydroxyacyl-[acyl-carrier-protein] dehydratase: BsLM_0425, BsLM_3659.
9) Enoylpimeloyl-[acp] methyl ester => Pimeloyl-[acyl-carrier protein] methyl ester. Enoylpimeloyl-[acp] methyl ester + NADPH + H+ <=> Pimeloyl-[acyl-carrier protein] methyl ester + NADP+ (R10122, EC 1.3.1.10). Catalysed by enoyl-[acyl-carrier protein] reductase I: BsLM_1226.
10) Pimeloyl-[acyl-carrier protein] methyl ester => Pimeloyl-[acyl-carrier protein]. Reaction R09725. No gene is listed for this step.

[De novo pyrimidine biosynthesis, glutamine (+ PRPP) => UMP (module M00051, partly present)]
1) L-Glutamine => Carbamoyl phosphate. 2 ATP + L-Glutamine + HCO3- + H2O <=> 2 ADP + Orthophosphate + L-Glutamate + Carbamoyl phosphate (R00575, EC 6.3.5.5). Catalysed by carbamoyl-phosphate synthase large subunit: BsLM_1174, BsLM_1650; carbamoyl-phosphate synthase small subunit: BsLM_1173, BsLM_1649.
2) Carbamoyl phosphate => N-Carbamoyl-L-aspartate. Carbamoyl phosphate + L-Aspartate <=> Orthophosphate + N-Carbamoyl-L-aspartate (R01397, EC 2.1.3.2). Catalysed by aspartate carbamoyltransferase catalytic subunit: BsLM_1647.
3) N-Carbamoyl-L-aspartate => (S)-Dihydroorotate. (S)-Dihydroorotate + H2O <=> N-Carbamoyl-L-aspartate (R01993, EC 3.5.2.3). Catalysed by dihydroorotase: BsLM_1648.
4) (S)-Dihydroorotate => Orotate. (S)-Dihydroorotate + NAD+ <=> Orotate + H+ + NADH (R01869, EC 1.3.1.14). Catalysed by dihydroorotate dehydrogenase electron transfer subunit: BsLM_1651; dihydroorotate dehydrogenase (NAD+) catalytic subunit: BsLM_1652.
5) Orotate + 5-Phospho-alpha-D-ribose 1-diphosphate => Orotidine 5'-phosphate. Orotidine 5'-phosphate + Diphosphate <=> Orotate + 5-Phospho-alpha-D-ribose 1-diphosphate (R01870, EC 2.4.2.10). Catalysed by orotate phosphoribosyltransferase: BsLM_1654.
6) Orotidine 5'-phosphate => UMP. Orotidine 5'-phosphate <=> UMP + CO2 (R00965, EC 4.1.1.23). Catalysed by orotidine-5'-phosphate decarboxylase: BsLM_1653.

[C1-unit interconversion, prokaryotes (module M00140, partly present)]
1) Tetrahydrofolate => 5,10-Methylenetetrahydrofolate. 5,10-Methylenetetrahydrofolate + Glycine + H2O <=> Tetrahydrofolate + L-Serine (R00945, EC 2.1.2.1). Catalysed by glycine hydroxymethyltransferase: BsLM_3717.
2) 5,10-Methylenetetrahydrofolate <=> 5,10-Methenyltetrahydrofolate. 5,10-Methylenetetrahydrofolate + NADP+ <=> 5,10-Methenyltetrahydrofolate + NADPH (R01220, EC 1.5.1.5). Catalysed by methylenetetrahydrofolate dehydrogenase (NADP+) / methenyltetrahydrofolate cyclohydrolase: BsLM_2387.
3) 5,10-Methenyltetrahydrofolate <=> 10-Formyltetrahydrofolate. 5,10-Methenyltetrahydrofolate + H2O <=> 10-Formyltetrahydrofolate + H+ (R01655, EC 3.5.4.9). Catalysed by methylenetetrahydrofolate dehydrogenase (NADP+) / methenyltetrahydrofolate cyclohydrolase: BsLM_2387.
4) 10-Formyltetrahydrofolate => Tetrahydrofolate. Reaction R00943. No gene is listed for this step.

[Further reactions]
4-Hydroxy-3-polyprenylbenzoate => 2-Polyprenylphenol. 2-Polyprenylphenol + CO2 <=> 4-Hydroxy-3-polyprenylbenzoate (R04985, EC 4.1.1.98). Catalysed by flavin prenyltransferase: BsLM_0379.
2-Methoxy-6-all-trans-polyprenyl-1,4-benzoquinol => 5-Methoxy-2-methyl-3-(all-trans-polyprenyl)benzene-1,4-diol. S-Adenosyl-L-methionine + 2-Methoxy-6-all-trans-polyprenyl-1,4-benzoquinol <=> S-Adenosyl-L-homocysteine + 5-Methoxy-2-methyl-3-(all-trans-polyprenyl)benzene-1,4-diol (R09737, EC 2.1.1.201). Catalysed by demethylmenaquinone methyltransferase / 2-methoxy-6-polyprenyl-1,4-benzoquinol methylase: BsLM_2219.
Cob(II)yrinate a,c diamide => Adenosyl cobyrinate a,c diamide. 2 ATP + 2 Cob(II)yrinate a,c diamide + [Reduced NADPH---hemoprotein reductase] <=> 2 Triphosphate + 2 Adenosyl cobyrinate a,c diamide + [Oxidized NADPH---hemoprotein reductase] (R12184, EC 2.5.1.17). Catalysed by cob(I)alamin adenosyltransferase: BsLM_3318.
D-Fructose 6-phosphate => D-Mannose 6-phosphate. D-Mannose 6-phosphate <=> D-Fructose 6-phosphate (R00772, EC 5.3.1.8). Catalysed by mannose-6-phosphate isomerase: phosphohexomutase (BsLM_0613), BsLM_1261, phosphohexomutase (BsLM_3595).
D-Glucose 1-phosphate => UDP-glucose. UTP + D-Glucose 1-phosphate <=> Diphosphate + UDP-glucose (R00289, EC 2.7.7.9). Catalysed by UTP--glucose-1-phosphate uridylyltransferase: BsLM_1928, BsLM_3071, BsLM_3576.
UDP-glucose => UDP-glucuronate. UDP-glucose + H2O + 2 NAD+ <=> UDP-glucuronate + 2 NADH + 2 H+ (R00286, EC 1.1.1.22). Catalysed by UDPglucose 6-dehydrogenase: BsLM_3072, BsLM_3567, BsLM_3642.
2-Oxo-3-hydroxy-4-phosphobutanoate <=> O-Phospho-4-hydroxy-L-threonine. O-Phospho-4-hydroxy-L-threonine + 2-Oxoglutarate <=> 2-Oxo-3-hydroxy-4-phosphobutanoate + L-Glutamate (R05085, EC 2.6.1.52). Catalysed by phosphoserine aminotransferase: BsLM_1043.
Thiamin monophosphate => Thiamine. Thiamin monophosphate + H2O <=> Thiamine + Orthophosphate (R02135, EC 3.1.3.1). Catalysed by alkaline phosphatase: BsLM_0599, BsLM_0981.
Thiamine => Thiamin diphosphate. ATP + Thiamine <=> AMP + Thiamin diphosphate (R00619, EC 2.7.6.2). Catalysed by thiamine pyrophosphokinase: BsLM_1678.
Pimelate => Pimeloyl-CoA. ATP + Pimelate + CoA <=> AMP + Diphosphate + Pimeloyl-CoA (R03209, EC 6.2.1.14). Catalysed by 6-carboxyhexanoate--CoA ligase: BsLM_3008.
Phosphoenolpyruvate => (2R)-O-Phospho-3-sulfolactate. (2R)-O-Phospho-3-sulfolactate <=> Sulfite + Phosphoenolpyruvate (R07476, EC 4.4.1.19). Catalysed by phosphosulfolactate synthase: BsLM_1140.
(2R)-O-Phospho-3-sulfolactate => (2R)-3-Sulfolactate. (2R)-O-Phospho-3-sulfolactate + H2O <=> (2R)-3-Sulfolactate + Orthophosphate (R05789, EC 3.1.3.71). Catalysed by 2-phosphosulfolactate phosphatase: BsLM_1139.
Long-chain acyl-[acyl-carrier protein] => Pimeloyl-[acyl-carrier protein]. Long-chain acyl-[acyl-carrier protein] + 2 Reduced flavodoxin + 3 Oxygen <=> Pimeloyl-[acyl-carrier protein] + n-Alkanal + 2 Oxidized flavodoxin + 3 H2O (R10123, EC 1.14.14.46). Catalysed by pimeloyl-[acyl-carrier protein] synthase: BsLM_3003.
3-Aminopropanal => beta-Alanine. 3-Aminopropanal + NAD+ + H2O <=> beta-Alanine + NADH + H+ (R00904, EC 1.2.1.3). Catalysed by aldehyde dehydrogenase (NAD+): BsLM_2053, BsLM_3830, BsLM_3922, BsLM_4030.
8-Amino-7-(carboxyamino)nonanoate => Dethiobiotin. 8-Amino-7-(carboxyamino)nonanoate + ATP <=> Dethiobiotin + ADP + Orthophosphate (R12934, EC 6.3.3.3). Catalysed by dethiobiotin synthetase: BsLM_3005.
[Lipoyl-carrier protein E2]-N6-octanoyl-L-lysine => Enzyme N6-(dihydrolipoyl)lysine. [Lipoyl-carrier protein E2]-N6-octanoyl-L-lysine + [Fe-S] cluster scaffold protein carrying a [4Fe-4S]2+ cluster + 2 S-Adenosyl-L-methionine + 2 Reduced [2Fe-2S] ferredoxin + 8 H+ <=> Enzyme N6-(dihydrolipoyl)lysine + [Fe-S] cluster scaffold protein + 2 Hydrogen sulfide + 4 Fe2+ + 2 L-Methionine + 2 5'-Deoxyadenosine + 2 Oxidized [2Fe-2S] ferredoxin (R12423, EC 2.8.1.8). Catalysed by lipoyl synthase: BsLM_3229.
D-Ribose 5-phosphate + D-Glyceraldehyde 3-phosphate + L-Glutamine => Pyridoxal phosphate. D-Ribose 5-phosphate + D-Glyceraldehyde 3-phosphate + L-Glutamine <=> Pyridoxal phosphate + L-Glutamate + 3 H2O + Orthophosphate (R10089, EC 4.3.3.6). Catalysed by pyridoxal 5'-phosphate synthase pdxS subunit: BsLM_0013; pyridoxal 5'-phosphate synthase pdxT subunit: BsLM_0014.
4-Amino-4-deoxychorismate => 4-Aminobenzoate. 4-Amino-4-deoxychorismate <=> 4-Aminobenzoate + Pyruvate (R05553, EC 4.1.3.38). Catalysed by 4-amino-4-deoxychorismate lyase: BsLM_0081.
Phylloquinone => Phylloquinol. Phylloquinone + NADH + H+ <=> Phylloquinol + NAD+ (R03816, EC 1.6.5.2). Catalysed by NAD(P)H dehydrogenase (quinone): BsLM_0940.
Heme => Heme O. Heme + H2O + trans,trans-Farnesyl diphosphate <=> Heme O + Diphosphate (R07411, EC 2.5.1.141). Catalysed by heme o synthase: BsLM_1268, BsLM_1584.
Heme O => Heme A. Heme O + H2O + 2 Acceptor <=> Heme A + 2 Reduced acceptor (R07412, EC 1.17.99.9). Catalysed by heme a synthase: BsLM_1583.
GTP => 7,8-Dihydroneopterin 3'-triphosphate. GTP + H2O <=> 7,8-Dihydroneopterin 3'-triphosphate + Formate (R00424, EC 3.5.4.16). Catalysed by GTP cyclohydrolase IA: BsLM_2222; GTP cyclohydrolase IB: BsLM_0347.
7,8-Dihydroneopterin 3'-triphosphate => 6-Pyruvoyltetrahydropterin. 7,8-Dihydroneopterin 3'-triphosphate <=> 6-Pyruvoyltetrahydropterin + Triphosphate (R04286, EC 4.2.3.12). Catalysed by 6-pyruvoyltetrahydropterin/6-carboxytetrahydropterin synthase: BsLM_1455.
4-Methyl-5-(2-phosphooxyethyl)thiazole + 4-Amino-5-hydroxymethyl-2-methylpyrimidine diphosphate => Thiamin monophosphate. 4-Amino-5-hydroxymethyl-2-methylpyrimidine diphosphate + 4-Methyl-5-(2-phosphooxyethyl)thiazole <=> Diphosphate + Thiamin monophosphate (R03223, EC 2.5.1.3). Catalysed by thiamine-phosphate pyrophosphorylase: BsLM_3861.
Menaquinone => Menaquinol. Menaquinone + H+ + NADH <=> Menaquinol + NAD+ (R02964, EC 1.6.5.2). Catalysed by NAD(P)H dehydrogenase (quinone): BsLM_0940.
NAD+ => NADP+. ATP + NAD+ <=> ADP + NADP+ (R00104, EC 2.7.1.23). Catalysed by NAD+ kinase: BsLM_1215, BsLM_2938.
Dihydrofolate <=> Folate. Dihydrofolate + NAD+ <=> Folate + NADH + H+ (R02235, EC 1.5.1.3). Catalysed by dihydrofolate reductase: BsLM_2123.
Folate => Tetrahydrofolate. Tetrahydrofolate + 2 NAD+ <=> Folate + 2 NADH + 2 H+ (R00937, EC 1.5.1.3). Catalysed by dihydrofolate reductase: BsLM_2123.
Tetrahydrofolate <=> THF-L-glutamate. ATP + Tetrahydrofolate + L-Glutamate <=> ADP + Orthophosphate + THF-L-glutamate (R00942, EC 6.3.2.17). Catalysed by dihydrofolate synthase / folylpolyglutamate synthase: BsLM_2784.
Folate => Tetrahydrofolate. Tetrahydrofolate + 2 NADP+ <=> Folate + 2 NADPH + 2 H+ (R00940, EC 1.5.1.3). Catalysed by dihydrofolate reductase: BsLM_2123.
Dihydrofolate <=> Folate. Dihydrofolate + NADP+ <=> Folate + NADPH + H+ (R02236, EC 1.5.1.3). Catalysed by dihydrofolate reductase: BsLM_2123.
Thiamine => 5-(2-Hydroxyethyl)-4-methylthiazole + 4-Amino-5-hydroxymethyl-2-methylpyrimidine. Thiamine + H2O <=> 4-Amino-5-hydroxymethyl-2-methylpyrimidine + 5-(2-Hydroxyethyl)-4-methylthiazole + H+ (R02133, EC 3.5.99.2). Catalysed by thiaminase (transcriptional activator TenA): BsLM_1219.
4-Amino-5-hydroxymethyl-2-methylpyrimidine => 4-Amino-2-methyl-5-(phosphooxymethyl)pyrimidine. ATP + 4-Amino-5-hydroxymethyl-2-methylpyrimidine <=> ADP + 4-Amino-2-methyl-5-(phosphooxymethyl)pyrimidine (R03471, EC 2.7.1.49). Catalysed by hydroxymethylpyrimidine/phosphomethylpyrimidine kinase: BsLM_1225.
5-(2-Hydroxyethyl)-4-methylthiazole => 4-Methyl-5-(2-phosphooxyethyl)thiazole. ATP + 5-(2-Hydroxyethyl)-4-methylthiazole <=> ADP + 4-Methyl-5-(2-phosphooxyethyl)thiazole (R04448, EC 2.7.1.50). Catalysed by hydroxyethylthiazole kinase: BsLM_3862.
Enzyme N6-(dihydrolipoyl)lysine <=> Enzyme N6-(lipoyl)lysine. Enzyme N6-(dihydrolipoyl)lysine + NAD+ <=> Enzyme N6-(lipoyl)lysine + NADH + H+ (R07618, EC 1.8.1.4). Catalysed by dihydrolipoyl dehydrogenase: BsLM_0845, BsLM_1555, BsLM_2360.
Pyridoxal <=> Pyridoxal phosphate. ATP + Pyridoxal <=> ADP + Pyridoxal phosphate (R00174, EC 2.7.1.35). Catalysed by pyridoxine kinase: BsLM_3833.
L-Methionine => S-Adenosyl-L-methionine. Orthophosphate + Diphosphate + S-Adenosyl-L-methionine <=> ATP + L-Methionine + H2O (R00177, EC 2.5.1.6). Catalysed by S-adenosylmethionine synthetase: BsLM_3041.
Nicotinate => Nicotinate D-ribonucleotide. Nicotinate D-ribonucleotide + Diphosphate + ADP + Orthophosphate <=> Nicotinate + 5-Phospho-alpha-D-ribose 1-diphosphate + ATP + H2O + H+ (R01724, EC 6.3.4.21). Catalysed by nicotinate phosphoribosyltransferase: BsLM_3171.
Cob(I)alamin => Cobamide coenzyme. ATP + Cob(I)alamin <=> Triphosphate + Cobamide coenzyme (R01492, EC 2.5.1.17). Catalysed by cob(I)alamin adenosyltransferase: BsLM_3318.
Pyridoxine <=> Pyridoxine phosphate. ATP + Pyridoxine <=> ADP + Pyridoxine phosphate (R01909, EC 2.7.1.35). Catalysed by pyridoxine kinase: BsLM_3833.
L-Cysteine => [Enzyme]-S-sulfanylcysteine. [Enzyme]-cysteine + L-Cysteine <=> [Enzyme]-S-sulfanylcysteine + L-Alanine (R07460, EC 2.8.1.7). Catalysed by cysteine desulfurase: BsLM_2722, BsLM_2763, BsLM_2943.
Octanoic acid => [Lipoyl-carrier protein E2]-N6-octanoyl-L-lysine. ATP + Octanoic acid + Lipoyl-carrier protein E2 <=> [Lipoyl-carrier protein E2]-N6-octanoyl-L-lysine + AMP + Diphosphate (R12429, EC 6.3.1.20). Catalysed by lipoate---protein ligase: BsLM_1067.
7,8-Dihydrobiopterin => Tetrahydrobiopterin. Tetrahydrobiopterin + NADP+ <=> 7,8-Dihydrobiopterin + NADPH + H+ (R11765, EC 1.5.1.3). Catalysed by dihydrofolate reductase: BsLM_2123.
THF-polyglutamate <=> THF-polyglutamate. ATP + THF-polyglutamate(n) + L-Glutamate <=> ADP + Orthophosphate + THF-polyglutamate(n+1) (R04241, EC 6.3.2.17). Catalysed by dihydrofolate synthase / folylpolyglutamate synthase: BsLM_2784.

[Modules complete in this genome]
Riboflavin biosynthesis, plants and bacteria, GTP => riboflavin/FMN/FAD (M00125)
Tetrahydrofolate biosynthesis, GTP => THF (M00126)
Adenine ribonucleotide biosynthesis, IMP => ADP,ATP (M00049)
Pyrimidine ribonucleotide biosynthesis, UMP => UDP/UTP,CDP/CTP (M00052)
NAD biosynthesis, aspartate => quinolinate => NAD (M00115)
Menaquinone biosynthesis, chorismate (+ polyprenyl-PP) => menaquinol (M00116)
Pantothenate biosynthesis, valine/L-aspartate => pantothenate (M00119)
Coenzyme A biosynthesis, pantothenate => CoA (M00120)
Biotin biosynthesis, pimeloyl-ACP/CoA => biotin (M00123)
Biotin biosynthesis, BioI pathway, long-chain-acyl-ACP => pimeloyl-ACP => biotin (M00573)
Biotin biosynthesis, BioW pathway, pimelate => pimeloyl-CoA => biotin (M00577)
Siroheme biosynthesis, glutamyl-tRNA => siroheme (M00846)
Lipoic acid biosynthesis, animals and bacteria, octanoyl-ACP => dihydrolipoyl-H => dihydrolipoyl-E2 (M00883)
Molybdenum cofactor biosynthesis, GTP => molybdenum cofactor (M00880)
Heme biosynthesis, bacteria, glutamyl-tRNA => coproporphyrin III => heme (M00926)
Pyridoxal phosphate biosynthesis, R5P + glyceraldehyde-3P + glutamine => pyridoxal-P (M00916)
Thiamine biosynthesis, prokaryotes, AIR (+ DXP/glycine) => TMP/TPP (M00895)
